AGORA2 Escherichia coli MS 85 1: Nucleotide interconversion
Organism: Escherichia coli MS 85 1
85 reactions and 71 genes.

1. 2,3-Cyclic UMP 3-nucleotidohydrolase (23PDE2), EC 3.1.4.16
   2,3-cyclic UMP(1-) + H2O → 3-UMP(2-) + H+  (cytosol)
   Genes: HMPREF9350_RS14460

2. 2,3-Cyclic CMP 3-nucleotidohydrolase (23PDE4), EC 3.1.4.16
   2,3-Cyclic CMP + H2O → 3-cmp + H+  (cytosol)
   Genes: HMPREF9350_RS14460

3. 2,3-Cyclic AMP 3-nucleotidohydrolase (23PDE7), EC 3.1.4.16
   2,3-Cyclic AMP + H2O → 3-AMP(2-) + H+  (cytosol)
   Genes: HMPREF9350_RS14460

4. 2,3-Cyclic GMP 3-nucleotidohydrolase (23PDE9), EC 3.1.4.16
   2,3-Cyclic GMP + H2O → 3-GMP + H+  (cytosol)
   Genes: HMPREF9350_RS14460

5. Adenylate Kinase (ADK1), EC 2.7.4.3
   AMP + ATP ⇌ 2 ADP  (cytosol)
   Genes: 679202.3.1800_17.peg

6. adenylate kinase (Inorganic triphosphate) (ADK2), EC 2.7.4.3
   AMP + triphosphate(5-) ⇌ ADP + Diphosphate  (cytosol)
   Genes: WP_001220233.1 or HMPREF9350_RS17275

7. Adentylate Kinase (GTP) (ADK3), EC 2.7.4.10, 2.7.4.4
   AMP + GTP ⇌ ADP + GDP  (cytosol)
   Genes: 679202.3.1800_17.peg

8. Adenylate Cyclase (ADNCYC), EC 4.6.1.1
   ATP → 3,5-cyclic AMP(1-) + Diphosphate  (cytosol)
   Genes: (HMPREF9350_RS21410 or HMPREF9350_RS08435 or WP_000281680.1) or (HMPREF9350_RS21410 or HMPREF9350_RS08435 or WP_000281680.1)

9. 3, 5-Cyclic-Nucleotide Phosphodiesterase (PDE1), EC 3.1.4.17, 3.1.4.53
   3,5-cyclic AMP(1-) + H2O → AMP + H+  (cytosol)
   Genes: HMPREF9350_RS21505

10. ADPribose Diphosphatase (ADPRDP), EC 3.6.1.13
   ADPribose + H2O → AMP + 2 H+ + alpha-D-Ribose 5-phosphate  (cytosol)
   Genes: HMPREF9350_RS21495

11. AMP nucleosidase (AMPN), EC 3.2.2.4
   AMP + H2O → Adenine + alpha-D-Ribose 5-phosphate  (cytosol)
   Genes: HMPREF9350_RS03885 or WP_001060244.1

12. adenine deaminase (ADD), EC 3.5.4.2
   Adenine + H2O + H+ → Hypoxanthine + Ammonium  (cytosol)
   Genes: HMPREF9350_RS10145 or WP_001065695.1

13. hypoxanthine dehydrogenase (HXAND), EC 1.17.1.4
   H2O + Hypoxanthine + NAD+ → H+ + NADH + Xanthine  (cytosol)
   Genes: HMPREF9350_RS06120 or HMPREF9350_RS19760 or HMPREF9350_RS19755 or HMPREF9350_RS19750

14. Purine-Nucleoside Phosphorylase (Xanthosine) (PUNP7), EC 2.4.2.-, 2.4.2.1
   phosphate + xanthosine ⇌ alpha-D-Ribose 1-phosphate + Xanthine  (cytosol)
   Genes: HMPREF9350_RS15410 or HMPREF9350_RS18970 or (WP_000224877.1 or WP_000084573.1)

15. Purine-Nucleoside Phosphorylase (Adenosine) (PUNP1), EC 2.4.2.1
   Adenosine + phosphate ⇌ Adenine + alpha-D-Ribose 1-phosphate  (cytosol)
   Genes: HMPREF9350_RS15410 or HMPREF9350_RS18970 or (WP_000084573.1 or WP_000224877.1)

16. Ap4A hydrolase (AP4AH), EC 3.6.1.41
   P(1),P(4)-bis(5-adenosyl) tetraphosphate(4-) + H2O → 2 ADP + 2 H+  (cytosol)
   Genes: HMPREF9350_RS15725

17. 3, 5-Bisphosphate Nucleotidase (BPNT), EC 3.1.3.7, 3.1.3.97
   H2O + adenosine 3,5-bismonophosphate(4-) → AMP + phosphate  (cytosol)
   Genes: HMPREF9350_RS14455

18. 3,5-Cyclic-nucleotide 5-nucleotidohydrolase (CNNH)
   3,5-Cyclic nucleotide + H2O ⇌ Nucleoside 5-phosphate  (cytosol)
   Genes: HMPREF9350_RS21505

19. ATPcytidine 5-Phosphotransferase (CYTDK1), EC 2.7.1.213, 2.7.1.48
   ATP + Cytidine → ADP + CMP + H+  (cytosol)
   Genes: HMPREF9350_RS13540 or WP_001295424.1 or (HMPREF9350_RS20145 or WP_000808376.1)

20. cytidine kinase (GTP) (CYTDK2), EC 2.7.1.213, 2.7.1.48
   Cytidine + GTP → CMP + GDP + H+  (cytosol)
   Genes: HMPREF9350_RS13540 or WP_001295424.1 or (HMPREF9350_RS20145 or WP_000808376.1)

21. Cytidylate Kinase (CMP) (CYTK1), EC 2.7.4.14, 2.7.4.25
   ATP + CMP ⇌ ADP + CDP  (cytosol)
   Genes: WP_000125016.1 or HMPREF9350_RS24285

22. adenylate kinase (CTP) (ADK5)
   AMP + CTP ⇌ ADP + CDP  (cytosol)
   Genes: 679202.3.1800_17.peg

23. Nucleoside-Diphosphate Kinase (ATP:CDP) (NDPK3), EC 2.7.4.6
   ATP + CDP ⇌ ADP + CTP  (cytosol)
   Genes: HMPREF9350_RS18430 or WP_000963837.1

24. dCTP deaminase (DCTPD2), EC 3.5.4.13
   CTP + H2O + H+ → Ammonium + UTP  (cytosol)
   Genes: HMPREF9350_RS13535

25. CTP Synthase (NH3) (CTPS1), EC 6.3.4.2
   ATP + Ammonium + UTP → ADP + CTP + 2 H+ + phosphate  (cytosol)
   Genes: HMPREF9350_RS20255 or (HMPREF9350_RS20810 or WP_000207683.1)

26. ribonucleoside-triphosphate reductase (CTP) (RNTR3), EC 1.17.4.2
   CTP + Reduced thioredoxin → dCTP + H2O + Oxidized thioredoxin  (cytosol)
   Genes: HMPREF9350_RS14355

27. adenylate kinase (dCTP) (ADK8)
   AMP + dCTP ⇌ ADP + dCDP  (cytosol)
   Genes: 679202.3.1800_17.peg

28. Cytidylate Kinase (dCMP) (CYTK2), EC 2.7.4.13, 2.7.4.14, 2.7.4.25
   ATP + dCMP ⇌ ADP + dCDP  (cytosol)
   Genes: HMPREF9350_RS24285 or WP_000125016.1

29. Nucleoside-Diphosphate Kinase (ATP:dCDP) (NDPK7), EC 2.7.4.6
   ATP + dCDP ⇌ ADP + dCTP  (cytosol)
   Genes: HMPREF9350_RS18430 or WP_000963837.1

30. dCTP deaminase (DCTPD), EC 3.5.4.13
   dCTP + H2O + H+ → dUTP + Ammonium  (cytosol)
   Genes: HMPREF9350_RS13535

31. adenylate kinase (dUTP) (ADK11)
   AMP + dUTP ⇌ ADP + dUDP  (cytosol)
   Genes: 679202.3.1800_17.peg

32. Nucleoside-Diphosphate Kinase (ATP:dUDP) (NDPK6), EC 2.7.4.6
   ATP + dUDP ⇌ ADP + dUTP  (cytosol)
   Genes: HMPREF9350_RS18430 or WP_000963837.1

33. ATP:dUMP Phosphotransferase (URIDK3), EC 3.2.1.18
   ATP + dUMP ⇌ ADP + dUDP  (cytosol)
   Genes: WP_001295237.1 or HMPREF9350_RS07590 or HMPREF9350_RS06775

34. UTPcytidine 5-phosphotransferase (CYTDK4), EC 2.7.1.48
   Cytidine + UTP → CMP + H+ + UDP  (cytosol)
   Genes: HMPREF9350_RS13540 or WP_001295424.1 or (HMPREF9350_RS20145 or WP_000808376.1)

35. Nucleoside-Diphosphate Kinase (ATP:UDP) (NDPK2), EC 2.7.4.6
   ATP + UDP ⇌ ADP + UTP  (cytosol)
   Genes: 679202.3.1555_16.peg

36. ribonucleoside-triphosphate reductase (UTP) (RNTR4), EC 1.17.4.2
   Reduced thioredoxin + UTP → dUTP + H2O + Oxidized thioredoxin  (cytosol)
   Genes: HMPREF9350_RS14355

37. Uridine triphosphate:AMP phosphotransferase (UTPATPT), EC 2.7.4.10
   AMP + UTP ⇌ ADP + UDP  (cytosol)
   Genes: 679202.3.1800_17.peg

38. Ribonucleoside-Diphosphate Reductase (CDP) (RNDR3), EC 1.17.4.1
   CDP + Reduced thioredoxin → dCDP + H2O + Oxidized thioredoxin  (cytosol)
   Genes: HMPREF9350_RS13330 or (HMPREF9350_RS09980 and HMPREF9350_RS09970 and HMPREF9350_RS09975) or HMPREF9350_RS13335

39. Deoxyguanylate Kinase (dGMP:ATP) (DGK1), EC 2.7.4.12, 2.7.4.13, 2.7.4.8
   ATP + dGMP ⇌ ADP + dGDP  (cytosol)
   Genes: (HMPREF9350_RS06775 or HMPREF9350_RS07590 or WP_001295237.1) or (WP_001295237.1 or HMPREF9350_RS07590 or HMPREF9350_RS06775)

40. adenylate kinase (dGTP) (ADK9)
   AMP + dGTP ⇌ ADP + dGDP  (cytosol)
   Genes: 679202.3.1800_17.peg

41. Nucleoside-Diphosphate Kinase (ATP:dGDP) (NDPK5), EC 2.7.4.6
   ATP + dGDP ⇌ ADP + dGTP  (cytosol)
   Genes: HMPREF9350_RS18430 or WP_000963837.1

42. Deoxyuridine Kinase (ATP:Deoxyuridine) (DURIK1), EC 2.7.1.145, 2.7.1.21
   ATP + Deoxyuridine → ADP + dUMP + H+  (cytosol)
   Genes: (WP_000068067.1 or HMPREF9350_RS11490) or WP_001173673.1

43. Thymidylate Synthase (TMDS), EC 2.1.1.45
   dUMP + 5,10-Methylenetetrahydrofolate → 7,8-Dihydrofolate + dTMP  (cytosol)
   Genes: 679202.3.1217_20.peg

44. DTMP Kinase (DTMPK), EC 2.7.4.12, 2.7.4.13, 2.7.4.9
   ATP + dTMP → ADP + dTDP  (cytosol)
   Genes: HMPREF9350_RS06895 or WP_001257000.1

45. adenylate kinase (dTTP) (ADK10)
   AMP + dTTP ⇌ ADP + dTDP  (cytosol)
   Genes: 679202.3.1800_17.peg

46. Nucleoside-Diphosphate Kinase (ATP:dTDP) (NDPK4), EC 2.7.4.6
   ATP + dTDP ⇌ ADP + dTTP  (cytosol)
   Genes: HMPREF9350_RS18430 or WP_000963837.1

47. Deoxyuridine Phosphorylase (DURIPP), EC 2.4.2.1, 2.4.2.2, 2.4.2.3, 2.4.2.4
   Deoxyuridine + phosphate ⇌ 2-Deoxy-D-ribose 1-phosphate + uracil  (cytosol)
   Genes: HMPREF9350_RS15410 or (WP_000084573.1 or WP_000224877.1)

48. guanosine-5-triphosphate,3-diphosphate diphosphatase (GTPDPDP), EC 3.6.1.40
   Guanosine 3-diphosphate 5-triphosphate + H2O → H+ + phosphate + Guanosine 3,5-bis(diphosphate)  (cytosol)
   Genes: HMPREF9350_RS08570 or WP_001384924.1

49. guanosine-3,5-bis(diphosphate) 3-diphosphatase (PPGPPDP), EC 3.1.7.2
   H2O + Guanosine 3,5-bis(diphosphate) → GDP + Diphosphate  (cytosol)
   Genes: HMPREF9350_RS07580 or HMPREF9350_RS20235

50. Inosine hydrolase (INSH), EC 3.2.2.8
   H2O + Inosine → Hypoxanthine + D-ribose  (cytosol)
   Genes: HMPREF9350_RS13970 or HMPREF9350_RS15625

51. Nucleoside-Diphosphate Kinase (ATP:GDP) (NDPK1), EC 2.7.4.6
   ATP + GDP ⇌ ADP + GTP  (cytosol)
   Genes: HMPREF9350_RS18430 or WP_000963837.1

52. Nucleoside-Diphosphate Kinase (ATP:DIDP) (NDPK10), EC 2.7.4.6
   ATP + dIDP ⇌ ADP + dITP(4-)  (cytosol)
   Genes: WP_000963837.1

53. ATP:nucleoside-phosphate phosphotransferase (NPPH)
   ATP + Nucleoside phosphate ⇌ ADP + Nucleoside diphosphate  (cytosol)
   Genes: WP_001295237.1 or HMPREF9350_RS07590 or HMPREF9350_RS06775

54. 5-Nucleotidase (dAMP) (NTD6), EC 3.1.3.5, 3.1.3.89
   dAMP(2-) + H2O → 2-deoxyadenosine + phosphate  (cytosol)
   Genes: HMPREF9350_RS17245

55. Deoxyadenosine Deaminase (DADA), EC 3.5.4.4
   2-deoxyadenosine + H2O + H+ → Deoxyinosine + Ammonium  (cytosol)
   Genes: HMPREF9350_RS0126140 or WP_000567478.1

56. 5-Nucleotidase (AMP) (NTD7), EC 3.1.3.5
   AMP + H2O → Adenosine + phosphate  (cytosol)
   Genes: HMPREF9350_RS17245

57. Adenosine Kinase (ADNK1), EC 2.7.1.20, 2.7.1.74
   Adenosine + ATP → ADP + AMP + H+  (cytosol)
   Genes: HMPREF9350_RS12080 or WP_001269520.1

58. 5-Nucleotidase (dGMP) (NTD8), EC 3.1.3.5, 3.1.3.89
   dGMP + H2O → Deoxyguanosine + phosphate  (cytosol)
   Genes: HMPREF9350_RS17245

59. 3, 5-Cyclic-Nucleotide Phosphodiesterase (PDE4), EC 3.1.4.17, 3.1.4.35
   3,5-cyclic GMP(1-) + H2O → GMP + H+  (cytosol)
   Genes: HMPREF9350_RS21505

60. Guanylate Kinase (GMP:ATP) (GK1), EC 2.7.4.8
   ATP + GMP ⇌ ADP + GDP  (cytosol)
   Genes: (HMPREF9350_RS07590 or HMPREF9350_RS06775 or WP_001295237.1) or (HMPREF9350_RS07590 or HMPREF9350_RS06775 or WP_001295237.1)

61. guanylate kinase (GMPdATP) (GK2), EC 2.7.4.8
   dATP + GMP ⇌ dADP + GDP  (cytosol)
   Genes: HMPREF9350_RS06775 or HMPREF9350_RS07590 or WP_001295237.1

62. adenylate kinase (dATP) (ADK7)
   AMP + dATP ⇌ ADP + dADP  (cytosol)
   Genes: 679202.3.1800_17.peg

63. Nucleoside-Diphosphate Kinase (ATP:dADP) (NDPK8), EC 2.7.4.6
   ATP + dADP ⇌ ADP + dATP  (cytosol)
   Genes: HMPREF9350_RS18430 or WP_000963837.1

64. ATP:AMP Phosphotransferase Ec:2.7.4.11 (r0345)
   ATP + dAMP(2-) ⇌ ADP + dADP  (cytosol)
   Genes: WP_001220233.1 or HMPREF9350_RS17275

65. GMP Reductase (GMPR), EC 1.7.1.7
   GMP + 2 H+ + NADPH → IMP + NADP+ + Ammonium  (cytosol)
   Genes: 679202.3.2918.peg

66. Adenylosuccinate Synthase (ADSS), EC 6.3.4.4
   L-aspartate + GTP + IMP → N6-(1,2-Dicarboxyethyl)-AMP + GDP + 2 H+ + phosphate  (cytosol)
   Genes: 679202.3.2362.peg

67. IMP Dehydrogenase (IMPD), EC 1.1.1.205
   H2O + IMP + NAD+ → H+ + NADH + Xanthosine 5-phosphate  (cytosol)
   Genes: 679202.3.1543_19.peg

68. GMP Synthase (GMPS2), EC 6.3.5.2
   ATP + L-glutamine + H2O + Xanthosine 5-phosphate → AMP + L-glutamate + GMP + 2 H+ + Diphosphate  (cytosol)
   Genes: 679202.3.1544_17.peg

69. 5-Nucleotidase (GMP) (NTD9), EC 3.1.3.5
   GMP + H2O → Guanosine + phosphate  (cytosol)
   Genes: HMPREF9350_RS17245

70. Guanosine ribohydrolase (GNNUC), EC 3.2.2.1
   Guanosine + H2O → Guanine + D-ribose  (cytosol)
   Genes: HMPREF9350_RS13970 or HMPREF9350_RS15625

71. guanosine kinase (GSNK), EC 2.7.1.73
   ATP + Guanosine → ADP + GMP + H+  (cytosol)
   Genes: HMPREF9350_RS17260

72. Guanosine Aminohydrolase (r1384), EC 3.5.4.15
   Guanosine + H2O + H+ ⇌ Ammonium + xanthosine  (cytosol)
   Genes: HMPREF9350_RS04880

73. Xanthosine hydrolase (XTSNH), EC 3.2.2.8
   H2O + xanthosine → D-ribose + Xanthine  (cytosol)
   Genes: HMPREF9350_RS15625 or HMPREF9350_RS13970

74. 5-Nucleotidase (XMP) (NTD10), EC 3.1.3.5
   H2O + Xanthosine 5-phosphate → phosphate + xanthosine  (cytosol)
   Genes: HMPREF9350_RS17245

75. Ribonucleoside-Diphosphate Reductase (ADP) (RNDR1), EC 1.17.4.1
   ADP + Reduced thioredoxin → dADP + H2O + Oxidized thioredoxin  (cytosol)
   Genes: HMPREF9350_RS13330 or (HMPREF9350_RS09975 and HMPREF9350_RS09970 and HMPREF9350_RS09980) or HMPREF9350_RS13335

76. Ribonucleoside-Diphosphate Reductase (GDP) (RNDR2), EC 1.17.4.1
   GDP + Reduced thioredoxin → dGDP + H2O + Oxidized thioredoxin  (cytosol)
   Genes: HMPREF9350_RS13330 or (HMPREF9350_RS09975 and HMPREF9350_RS09980 and HMPREF9350_RS09970) or HMPREF9350_RS13335

77. Ribonucleoside-Diphosphate Reductase (UDP) (RNDR4), EC 1.17.4.1
   Reduced thioredoxin + UDP → dUDP + H2O + Oxidized thioredoxin  (cytosol)
   Genes: HMPREF9350_RS13330 or (HMPREF9350_RS09980 and HMPREF9350_RS09970 and HMPREF9350_RS09975) or HMPREF9350_RS13335

78. ribonucleoside-triphosphate reductase (ATP) (RNTR1), EC 1.17.4.2
   ATP + Reduced thioredoxin → dATP + H2O + Oxidized thioredoxin  (cytosol)
   Genes: HMPREF9350_RS14355

79. ribonucleoside-triphosphate reductase (GTP) (RNTR2), EC 1.17.4.2
   GTP + Reduced thioredoxin → dGTP + H2O + Oxidized thioredoxin  (cytosol)
   Genes: HMPREF9350_RS14355

80. Sulfate Adenylyltransferase (SADT), EC 2.7.7.4
   ATP + H+ + sulfate → 5-adenylyl sulfate(2-) + Diphosphate  (cytosol)
   Genes: 679202.3.3452_9.peg or 679202.3.3453_10.peg

81. Adenylyl-Sulfate Kinase (ADSK), EC 2.7.1.25
   5-adenylyl sulfate(2-) + ATP → ADP + H+ + Phosphoadenosine phosphosulfate  (cytosol)
   Genes: 679202.3.3451.peg

82. Thymidine Kinase (ATP:Thymidine) (TMDK1), EC 2.7.1.145, 2.7.1.21
   ATP + Thymidine → ADP + dTMP + H+  (cytosol)
   Genes: (HMPREF9350_RS11490 or WP_000068067.1) or WP_001173673.1

83. UMP Kinase (UMPK), EC 2.7.4.14, 2.7.4.22, 2.7.4.4
   ATP + UMP ⇌ ADP + UDP  (cytosol)
   Genes: (WP_001220233.1 or HMPREF9350_RS17275) or (WP_001295237.1 or HMPREF9350_RS07590 or HMPREF9350_RS06775)

84. ITPcytidine 5-phosphotransferase (CYTDK3), EC 2.7.4.14
   Cytidine + ITP(3-) → CMP + H+ + IDP(3-)  (cytosol)
   Genes: (WP_000125016.1 or HMPREF9350_RS24285) or (HMPREF9350_RS20145 or WP_000808376.1)

85. Nucleoside-Diphosphate Kinase (ATP:IDP) (NDPK9), EC 2.7.4.6
   ATP + IDP(3-) ⇌ ADP + ITP(3-)  (cytosol)
   Genes: HMPREF9350_RS18430 or WP_000963837.1

Genes: HMPREF9350_RS14460, HMPREF9350_RS10145, WP_001065695.1, 679202.3.1800_17.peg, WP_001220233.1, HMPREF9350_RS17275, HMPREF9350_RS21410, HMPREF9350_RS08435, WP_000281680.1, HMPREF9350_RS12080, WP_001269520.1, HMPREF9350_RS21495, 679202.3.3451.peg, 679202.3.2362.peg, HMPREF9350_RS03885, WP_001060244.1, HMPREF9350_RS15725, HMPREF9350_RS14455, HMPREF9350_RS21505, HMPREF9350_RS20255, HMPREF9350_RS20810, WP_000207683.1, HMPREF9350_RS13540, WP_001295424.1, HMPREF9350_RS20145, WP_000808376.1, WP_000125016.1, HMPREF9350_RS24285, HMPREF9350_RS0126140, WP_000567478.1, HMPREF9350_RS13535, HMPREF9350_RS06775, HMPREF9350_RS07590, WP_001295237.1, HMPREF9350_RS06895, WP_001257000.1, WP_000068067.1, HMPREF9350_RS11490, WP_001173673.1, HMPREF9350_RS15410, WP_000084573.1, WP_000224877.1, 679202.3.2918.peg, 679202.3.1544_17.peg, HMPREF9350_RS13970, HMPREF9350_RS15625, HMPREF9350_RS17260, HMPREF9350_RS08570, WP_001384924.1, HMPREF9350_RS06120, HMPREF9350_RS19760, HMPREF9350_RS19755, HMPREF9350_RS19750, 679202.3.1543_19.peg, HMPREF9350_RS18430, WP_000963837.1, 679202.3.1555_16.peg, HMPREF9350_RS17245, HMPREF9350_RS07580, HMPREF9350_RS20235, HMPREF9350_RS18970, HMPREF9350_RS13330, HMPREF9350_RS09975, HMPREF9350_RS09970, HMPREF9350_RS09980, HMPREF9350_RS13335, HMPREF9350_RS14355, 679202.3.3452_9.peg, 679202.3.3453_10.peg, 679202.3.1217_20.peg, HMPREF9350_RS04880